# Benzoate degradation - Pseudoalteromonas sp. A25
KEGG pathway psaz00362
Organism: Pseudoalteromonas sp. A25 (Prokaryotes > Bacteria > other Gammaproteobacteria > Pseudoalteromonas)
Genes are placed on KEGG's reference pathway by orthology. The organism may not use every step.
Class: Metabolism > Xenobiotics biodegradation and metabolism

## Reactions
  Cyclohexane-1-carboxylate => trans-4-Hydroxycyclohexanecarboxylate. Cyclohexane-1-carboxylate + 2 Reduced ferredoxin + Oxygen + 2 H+ <=> trans-4-Hydroxycyclohexanecarboxylate + 2 Oxidized ferredoxin + H2O (R13327, EC 1.14.15.40). Catalysed by ferredoxin, 2Fe-2S: fdx (PA25_05550).
  2-Hydroxymuconate <=> gamma-Oxalocrotonate (R03966, EC 5.3.2.6). Catalysed by 4-oxalocrotonate tautomerase: PA25_37530.
  3-Oxoadipyl-CoA => Succinyl-CoA + Acetyl-CoA. Succinyl-CoA + Acetyl-CoA <=> CoA + 3-Oxoadipyl-CoA (R00829, EC 2.3.1.16). Catalysed by acetyl-CoA acyltransferase: fadA (PA25_00090), fadI (PA25_21110).
  3-Hydroxypimeloyl-CoA => 3-Oxopimeloyl-CoA. 3-Hydroxypimeloyl-CoA + NAD+ <=> 3-Oxopimeloyl-CoA + NADH + H+ (R05305, EC 1.1.1.35). Catalysed by 3-hydroxyacyl-CoA dehydrogenase / enoyl-CoA hydratase / 3-hydroxybutyryl-CoA epimerase: fadJ (PA25_21100); 3-hydroxyacyl-CoA dehydrogenase / enoyl-CoA hydratase / 3-hydroxybutyryl-CoA epimerase / enoyl-CoA isomerase: fadB (PA25_00100).
  3-Oxopimeloyl-CoA => Glutaryl-CoA. 3-Oxopimeloyl-CoA + CoA <=> Glutaryl-CoA + Acetyl-CoA (R05586, EC 2.3.1.16). Catalysed by acetyl-CoA acyltransferase: fadA, fadI.
  Crotonoyl-CoA => (S)-3-Hydroxybutanoyl-CoA. (S)-3-Hydroxybutanoyl-CoA <=> Crotonoyl-CoA + H2O (R03026, EC 4.2.1.17). Catalysed by 3-hydroxyacyl-CoA dehydrogenase / enoyl-CoA hydratase / 3-hydroxybutyryl-CoA epimerase: fadJ; 3-hydroxyacyl-CoA dehydrogenase / enoyl-CoA hydratase / 3-hydroxybutyryl-CoA epimerase / enoyl-CoA isomerase: fadB.
  Acetoacetyl-CoA => Acetyl-CoA. 2 Acetyl-CoA <=> CoA + Acetoacetyl-CoA (R00238, EC 2.3.1.16, 2.3.1.9). Catalysed by acetyl-CoA C-acetyltransferase: ivdA (PA25_14360); acetyl-CoA acyltransferase: fadA, fadI.
  Glutaconyl-1-CoA => Crotonoyl-CoA. Glutaconyl-1-CoA <=> Crotonoyl-CoA + CO2 (R03028, EC 1.3.8.6, 7.2.4.5). Catalysed by carboxybiotin decarboxylase: oadB (PA25_07330).
